Purine catabolism in Salmonella enterica subsp enterica serovar Enteritidis str CDC 2010K 0968
Subsystem of AGORA2 Salmonella enterica subsp enterica serovar Enteritidis str CDC 2010K 0968, a genome-scale metabolic model of Salmonella enterica subsp enterica serovar Enteritidis str CDC 2010K 0968, version 2.01. It holds 13 reactions and 14 genes.

1. 5aizc decarboxylase (5AIZCDC), EC 4.1.1.21
   5-amino-1-(5-phospho-D-ribosyl)imidazole-4-carboxylate + H+ => 5-amino-1-(5-phospho-D-ribosyl)imidazole + CO2  (cytosol)
   Genes: (SEEE0968_RS17990 and SEEE0968_RS17995) or SEEE0968_RS17995 or SEEE0968_RS17990

2. Adenosine Deaminase (ADA), EC 3.5.4.4
   Adenosine + H2O + H+ => Inosine + Ammonium  (cytosol)
   Genes: SEEE0968_RS12385

3. Purine-Nucleoside Phosphorylase (Inosine) (PUNP5), EC 2.4.2.1, 2.4.2.15
   Inosine + phosphate <=> Hypoxanthine + alpha-D-Ribose 1-phosphate  (cytosol)
   Genes: SEEE0968_RS20745 or SEEE0968_RS08365

4. Purine-Nucleoside Phosphorylase (Deoxyinosine) (PUNP6), EC 2.4.2.1, 2.4.2.4
   Deoxyinosine + phosphate <=> 2-Deoxy-D-ribose 1-phosphate + Hypoxanthine  (cytosol)
   Genes: SEEE0968_RS20745 or SEEE0968_RS08365

5. Purine-Nucleoside Phosphorylase (Deoxyadenosine) (PUNP2), EC 2.4.2.1
   2-deoxyadenosine + phosphate <=> 2-Deoxy-D-ribose 1-phosphate + Adenine  (cytosol)
   Genes: SEEE0968_RS20745 or SEEE0968_RS08365

6. Purine-Nucleoside Phosphorylase (Deoxyguanosine) (PUNP4), EC 2.4.2.1, 2.4.2.4
   Deoxyguanosine + phosphate <=> 2-Deoxy-D-ribose 1-phosphate + Guanine  (cytosol)
   Genes: SEEE0968_RS20745 or SEEE0968_RS08365

7. Purine-Nucleoside Phosphorylase (Guanosine) (PUNP3), EC 2.4.2.1, 2.4.2.15
   Guanosine + phosphate <=> Guanine + alpha-D-Ribose 1-phosphate  (cytosol)
   Genes: SEEE0968_RS20745 or SEEE0968_RS08365

8. adenosine hydrolase (ADNUC), EC 3.2.2.8
   Adenosine + H2O => Adenine + D-ribose  (cytosol)
   Genes: SEEE0968_RS20350

9. allantoinase (ALLTN), EC 3.5.2.5
   Allantoin + H2O => allantoate + H+  (cytosol)
   Genes: SEEE0968_RS18045

10. 5-Nucleotidase (IMP) (NTD11), EC 3.1.3.5, 3.1.3.99
   H2O + IMP => Inosine + phosphate  (cytosol)
   Genes: SEEE0968_RS24305 or SEEE0968_RS20445 or SEEE0968_RS24310 or SEEE0968_RS00380

11. ureidoglycolate dehydrogenase (URDGLYCD), EC 1.1.1.154
   NAD+ + (-)-Ureidoglycolate => H+ + NADH + Oxalureate  (cytosol)
   Genes: SEEE0968_RS18020

12. (S)-urdglyc[c]:nad[c]P+ oxidoreductase (URDGLYCR), EC 1.1.1.154
   NADP+ + (-)-Ureidoglycolate <=> H+ + NADPH + Oxalureate  (cytosol)
   Genes: SEEE0968_RS18020

13. xanthine phosphoribosyltransferase (XPPT), EC 2.4.2.22, 2.4.2.8
   5-Phospho-alpha-D-ribose 1-diphosphate + Xanthine => Diphosphate + Xanthosine 5-phosphate  (cytosol)
   Genes: SEEE0968_RS19730 or SEEE0968_RS19075